Arginine and proline metabolism in Acinetobacter johnsonii XBB1
Subsystem of KBase model GCF_001484935.1, a genome-scale metabolic model of Acinetobacter johnsonii XBB1. It holds 23 reactions and 24 genes.
The model file names no subsystems; reactions are grouped by the subsystem or pathway that their identifiers have in BiGG, VMH, KEGG or MetaCyc, so a group may be only a fragment of its pathway.

- FAD + L-Proline <-> FADH2 + 1-Pyrroline-5-carboxylate in the cytosol. Proline dehydrogenase (EC 1.5.99.8), encoded by RZ95_RS07925.
- NADP + L-Proline <-> NADPH + 2 H+ + 1-Pyrroline-5-carboxylate in the cytosol. L-Proline:NADP+ 5-oxidoreductase (EC 1.5.1.2), encoded by RZ95_RS13795.
- NAD + L-Proline <-> NADH + 2 H+ + 1-Pyrroline-5-carboxylate in the cytosol. L-Proline:NAD+ 5-oxidoreductase (EC 1.5.1.2), encoded by RZ95_RS13795.
- 2-Oxoglutarate + N-Acetylornithine <-> L-Glutamate + 2-Acetamido-5-oxopentanoate in the cytosol. N2-Acetyl-L-ornithine:2-oxoglutarate aminotransferase (EC 2.6.1.11), encoded by RZ95_RS10475.
- 2-Oxoglutarate + N2-Succinyl-L-ornithine <-> L-Glutamate + N-Succinyl-L-glutamate 5-semialdehyde in the cytosol. N2-succinyl-L-ornithine:2-oxoglutarate 5-aminotransferase (EC 2.6.1.13, 2.6.1.81), encoded by RZ95_RS12785.
- ATP + L-Glutamate <-> ADP + L-Glutamyl 5-phosphate in the cytosol. ATP:L-glutamate 5-phosphotransferase (EC 2.7.2.11), encoded by RZ95_RS10530.
- NADPH + H+ + L-Glutamyl 5-phosphate -> NADP + Phosphate + L-Glutamate5-semialdehyde in the cytosol. L-glutamate-5-semialdehyde:NADP+ 5-oxidoreductase (phosphorylating) (EC 1.2.1.41), encoded by RZ95_RS14365.
- L-Glutamate5-semialdehyde -> H2O + H+ + 1-Pyrroline-5-carboxylate in the cytosol. L-glutamate 5-semialdehyde dehydratase (spontaneous), no gene assigned.
- H2O + NAD + L-Glutamate5-semialdehyde -> NADH + L-Glutamate + 2 H+ in the cytosol. L-Glutamate 5-semialdehyde:NAD+ oxidoreductase (EC 1.2.1.88, 1.5.1.12), encoded by RZ95_RS07925.
- Acetyl-CoA + L-Glutamate -> CoA + H+ + N-Acetyl-L-glutamate in the cytosol. Acetyl-CoA:L-glutamate N-acetyltransferase (EC 2.3.1.1), encoded by RZ95_RS03000 and RZ95_RS16725.
- L-Glutamate + N-Acetylornithine <-> Ornithine + N-Acetyl-L-glutamate in the cytosol. N2-Acetyl-L-ornithine:L-glutamate N-acetyltransferase (EC 2.3.1.35), encoded by RZ95_RS03000.
- Ornithine + Carbamoylphosphate -> Phosphate + H+ + Citrulline in the cytosol. Carbamoyl-phosphate:L-ornithine carbamoyltransferase (EC 2.1.3.3), encoded by RZ95_RS06915.
- Ornithine + H+ -> CO2 + Putrescine in the cytosol. L-ornithine carboxy-lyase (putrescine-forming) (EC 4.1.1.17), no gene assigned.
- ATP + N-Acetyl-L-glutamate <-> ADP + n-acetylglutamyl-phosphate in the cytosol. ATP:N-acetyl-L-glutamate 5-phosphotransferase (EC 2.7.2.8), encoded by RZ95_RS13340.
- NADPH + H+ + n-acetylglutamyl-phosphate -> NADP + Phosphate + 2-Acetamido-5-oxopentanoate in the cytosol. N-acetyl-L-glutamate-5-semialdehyde:NADP+ 5-oxidoreductase (phosphrylating) (EC 1.2.1.38), encoded by RZ95_RS06885.
- H2O + N-Succinyl-L-glutamate <-> L-Glutamate + Succinate in the cytosol. N-succinyl-L-glutamate amidohydrolase (EC 3.5.1.96), encoded by RZ95_RS12765.
- H2O + NAD + N-Succinyl-L-glutamate 5-semialdehyde -> NADH + 2 H+ + N-Succinyl-L-glutamate in the cytosol. N-succinyl-L-glutamate 5-semialdehyde:NAD+ oxidoreductase (EC 1.2.1.-, 1.2.1.71), encoded by RZ95_RS12775.
- L-Arginine + Succinyl-CoA -> CoA + H+ + N2-Succinyl-L-arginine in the cytosol. succinyl-CoA:L-arginine N2-succinyltransferase (EC 2.3.1.109), encoded by RZ95_RS12780.
- 2 H2O + 2 H+ + N2-Succinyl-L-arginine -> CO2 + 2 NH3 + N2-Succinyl-L-ornithine in the cytosol. N2-succinyl-L-arginine iminohydrolase (decarboxylating) (EC 2.6.1.69, 3.5.3.23), encoded by RZ95_RS12770.
- FAD + trans-4-Hydroxy-L-proline <-> FADH2 + 3-Hydroxy-L-1-pyrroline-5-carboxylate in the cytosol. trans-4-Hydroxy-L-proline:(acceptor) oxidoreductase (EC 1.5.-.-), encoded by RZ95_RS07925.
- H2O + NADP + 4-Aminobutanal -> NADPH + 2 H+ + GABA in the cytosol. 4-Aminobutyraldehyde:NAD+ oxidoreductase (EC 1.2.1.3), encoded by RZ95_RS07380 and RZ95_RS19765 and RZ95_RS04235 and RZ95_RS19740 and RZ95_RS12530 and RZ95_RS18890.
- H2O + NAD + 4-Aminobutanal -> NADH + 2 H+ + GABA in the cytosol. 4-aminobutanal:NAD+ 1-oxidoreductase (EC 1.2.1.-, 1.2.1.19, 1.2.1.3), encoded by (RZ95_RS07380 and RZ95_RS19765 and RZ95_RS04235 and RZ95_RS19740 and RZ95_RS12530 and RZ95_RS18890) or RZ95_RS18815.
- H2O + 3 H+ + Allophanate -> 2 CO2 + 2 NH3 in the cytosol. Urea-1-carboxylate amidohydrolase (EC 3.5.1.54), encoded by RZ95_RS03720 or RZ95_RS11490.